A KEGG organism pathway
Organism: Sinorhizobium meliloti Rm41 (Prokaryotes > Bacteria > Alphaproteobacteria > Sinorhizobium)
Projected from a reference pathway through KEGG orthologs, so not all of it need apply to this organism.

[Reactions]
Benzyl alcohol => Benzaldehyde. Benzyl alcohol + NAD+ <=> Benzaldehyde + NADH + H+ (R01763, EC 1.1.1.90). Catalysed by aryl-alcohol dehydrogenase: xylB (BN406_03726).
2-Chloro-5-methylmaleylacetate => 5-Methylmaleylacetate. 2-Chloro-5-methylmaleylacetate + NADH + H+ <=> 5-Methylmaleylacetate + NAD+ + Hydrochloric acid (R09223, EC 1.3.1.32). Catalysed by maleylacetate reductase: tftE (BN406_06708).
5-Methylmaleylacetate => 2-Methyl-3-oxoadipate. 5-Methylmaleylacetate + NADH + H+ <=> 2-Methyl-3-oxoadipate + NAD+ (R09224, EC 1.3.1.32). Catalysed by maleylacetate reductase: tftE.

This pathway is Toluene degradation - Sinorhizobium meliloti Rm41.
KEGG pathway smi00623
Class: Metabolism > Xenobiotics biodegradation and metabolism
